One subsystem of Model Exported from COBRA Toolbox (emilpaulitz/PCM), a genome-scale metabolic model of an organism or community that the file does not name: 5 reactions and 6 genes.

reaction | equation | compartment | EC | gene rule | PMID
L-glutamine amidohydrolase | H2O, water + Glutamine → Ammonia + Glutamate | chloroplast | 1.4.7.1, 2.6.1.85, 6.3.4.2, 6.3.5.5 | ATCol_0_2G33890 or ATCol_0_2G45610 or ATCol_0_5G12860 or ATCol_0_5G51060 | -
L-ornithine:2-oxo-acid aminotransferase | alpha-Ketoglutarate, 2-Oxoglutarate + L-Ornithine + H+, proton ⇌ Glutamate + L-glutamic | chloroplast | 2.6.1.13 | - | -
(spontaneous) | L-glutamic ⇌ H2O, water + H+, proton + (S)-1-pyrroline-5-carboxylate | chloroplast | - | - | -
L-arginine amidinohydrolase | H2O, water + L-Arginine ⇌ L-Ornithine + Urea | chloroplast | 3.5.3.1 | At4g08870 | -
Carbamoyl-phosphate:L-ornithine carbamoyltransferase | L-Ornithine + Carbamoyl phosphate ⇌ Orthophosphate + L-Citrulline | chloroplast | 2.1.3.3 | ATCol_0_1G66160 | -

Genes: ATCol_0_2G33890, ATCol_0_2G45610, ATCol_0_5G12860, ATCol_0_5G51060, ATCol_0_1G66160, At4g08870

Subsystem: MetaCyc:L-citrulline biosynthesis